Path2Models BMID000000142157: Glyoxylate and dicarboxylate metabolism
Organism: Corynebacterium pseudotuberculosis PAT10
14 reactions and 17 genes.
The model assigns no subsystems; reactions are grouped by the KEGG pathway of their KEGG reaction, so a group may be only a fragment of its pathway. Arrows are two-way because the pipeline did not curate directions.

reaction | equation | compartment | EC | gene rule | PMID
MNXR30609_i: isocitrate hydro-lyase (cis-aconitate-forming) | H2O + cis-aconitate(3-) <-> isocitrate(3-) | intracellular | 4.2.1.3 | CpPAT10_1074 | -
MNXR443_i: citrate hydro-lyase (cis-aconitate-forming) | H2O + cis-aconitate(3-) <-> citrate | intracellular | 4.2.1.3, 4.2.1.4 | CpPAT10_1074 | -
MNXR1298_i: acetyl-CoA:oxaloacetate C-acetyltransferase (thioester-hydrolysing) | H2O + acetyl-CoA(4-) + oxaloacetate <-> H(+) + CoA + citrate | intracellular | 2.3.3.1, 2.3.3.3, 4.1.3.7 | CpPAT10_0606 or CpPAT10_0651 or CpPAT10_1156 | -
MNXR32767_i: L-Glutamate:ammonia ligase (ADP-forming) | H(+) + L-glutamine zwitterion + ADP + phosphate <-> NH4(+) + ATP + L-glutamate | intracellular | 6.3.1.2 | CpPAT10_1441 or CpPAT10_1482 | -
MNXR2758_i: glycine synthase | glycine + (6S)-5,6,7,8-tetrahydrofolate + NAD(+) <-> NADH(2-) + CO(2) + NH4(+) + (6R)-5,10-methylenetetrahydrofolate | intracellular | 1.4.4.2, 1.8.1.4, 2.1.2.10 | CpPAT10_1435 or CpPAT10_1434 | -
MNXR2619_i: 5,10-Methylenetetrahydrofolate:glycine hydroxymethyltransferase | (6R)-5,10-methylenetetrahydrofolate + H2O + glycine <-> L-serine + (6S)-5,6,7,8-tetrahydrofolate | intracellular | 2.1.2.1 | CpPAT10_0726 or CpPAT10_1434 | -
MNXR5465_i: L-Serine:glyoxylate aminotransferase | L-serine + glyoxylate <-> glycine + 3-hydroxypyruvate | intracellular | 2.6.1.45 | CpPAT10_0726 | -
MNXR3464_i: (S)-malate:NAD+ oxidoreductase | H(+) + NADH(2-) + oxaloacetate <-> NAD(+) + (S)-malate | intracellular | 1.1.1.299, 1.1.1.37, 1.1.1.38 | CpPAT10_1596 | -
MNXR2756_i: ATP:(R)-glycerate 3-phosphotransferase | H(+) + 3-phospho-D-glycerate + ADP <-> D-glycerate + ATP | intracellular | 2.7.1.31 | CpPAT10_1339 | -
MNXR3604_i: (R)-Methylmalonyl-CoA CoA-carbonylmutase | succinyl-CoA(5-) <-> (R)-methylmalonyl-CoA(5-) | intracellular | 5.4.99.2 | CpPAT10_1063 or CpPAT10_1064 | -
MNXR3601_i: Methylmalonyl-CoA epimerase | (R)-methylmalonyl-CoA(5-) <-> (S)-methylmalonyl-CoA(5-) | intracellular | 5.1.99.1 | CpPAT10_0851 | -
MNXR4384_i: Propanoyl-CoA:carbon-dioxide ligase (ADP-forming) | H(+) + (S)-methylmalonyl-CoA(5-) + ADP + phosphate <-> ATP + bicarbonate + propionyl-CoA(4-) | intracellular | 6.4.1.3 | CpPAT10_0491 or CpPAT10_0492 | -
MNXR1045_i: hydrogen-peroxide:hydrogen-peroxide oxidoreductase | 2 H2O + dioxygen <-> 2 hydrogen peroxide | intracellular | 1.11.1.21, 1.11.1.6 | CpPAT10_0176 | -
MNXR61288_i: (2S)-ethylmalonyl-CoA epimerase | (2S)-ethylmalonyl-CoA <-> (S)-ethylmalonyl-CoA | intracellular | 5.1.99.1 | CpPAT10_0851 | -

Genes: CpPAT10_1074, CpPAT10_0606, CpPAT10_0651, CpPAT10_1156, CpPAT10_1596, CpPAT10_1441, CpPAT10_1482, CpPAT10_1339, CpPAT10_0726, CpPAT10_1434, CpPAT10_1063, CpPAT10_1064, CpPAT10_0851, CpPAT10_0491, CpPAT10_0492, CpPAT10_1435, CpPAT10_0176